One subsystem of 2702.501 (emmamglass/bacterialvaginosis_interactions), a genome-scale metabolic model of Gardnerella vaginalis: 12 reactions and 13 genes.
The model file names no subsystems; reactions are grouped by the subsystem or pathway that their identifiers have in BiGG, VMH, KEGG or MetaCyc, so a group may be only a fragment of its pathway.
Gene identifiers with a prefix, such as gva:HMPREF0424_1298, appear to be sequence matches in KEGG and can belong to other species.

- Amylose + Glucose-1-phosphate ⇌ Starch + Phosphate in the cytosol. 1,4-alpha-D-Glucan:orthophosphate alpha-D-glucosyltransferase (EC 2.4.1.1), encoded by gva:HMPREF0424_1298 or gva:HMPREF0424_0023 or gva:HMPREF0424_0610 or gva:HMPREF0424_0251 or gvg:HMPREF0421_21227 or gva:HMPREF0424_1299.
- beta-D-Glucose 1-phosphate ⇌ beta-D-Glucose 6-phosphate in the cytosol. beta-D-Glucose 1-phosphate 1,6-phosphomutase (EC 5.4.2.6), encoded by ten:LPB136_00685 or aarg:Aargi30884_05980.
- Maltose ⇌ TRHL in the cytosol. Maltose alpha-D-glucosylmutase (EC 5.4.99.16), encoded by gva:HMPREF0424_1294.
- D-Glucoside + H2O ⇌ ROH + D-Glucose in the cytosol. D-Glucoside glucohydrolase (EC 3.2.1.21), encoded by noa:BKM31_32915.
- H2O + Cellohexaose ⇌ D-Glucose + Cellopentaose in the cytosol. 1,4-beta-D-Glucan glucohydrolase (EC 3.2.1.74), no gene assigned.
- Cellopentaose + H2O ⇌ Cellotetraose + ALPHA-D-GLUCOSE in the cytosol. 1,4-beta-D-Glucan glucohydrolase (EC 3.2.1.74), no gene assigned.
- H2O + Maltose ⇌ 2 ALPHA-D-GLUCOSE in the cytosol. maltose glucohydrolase (EC 3.2.1.20), encoded by gwc:GWCH70_0704.
- H2O + Sucrose ⇌ ALPHA-D-GLUCOSE + FRUCTOSE in the cytosol. R06088 (EC 3.2.1.20, 3.2.1.26, 3.2.1.48), encoded by gwc:GWCH70_0704.
- Brachiose + H2O ⇌ beta-D-Glucose + ALPHA-D-GLUCOSE in the cytosol. Isomaltose 6-alpha-D-glucanohydrolase (EC 3.2.1.10), encoded by gva:HMPREF0424_1332.
- CELB + H2O ⇌ 2 beta-D-Glucose in the cytosol. Cellobiose Glucohydrolase (EC 3.2.1.21), encoded by noa:BKM31_32915.
- Celloheptaose + H2O ⇌ Cellohexaose + ALPHA-D-GLUCOSE in the cytosol. 1,4-beta-D-Glucan glucohydrolase (EC 3.2.1.74), no gene assigned.
- FRUCTOSE + ATP ⇌ ADP + H+ + 6-O-phosphonato-beta-D-fructofuranose in the cytosol. Hexokinase (EC 2.7.1.1, 2.7.1.4), encoded by gva:HMPREF0424_0462.

Subsystem: Starch and sucrose metabolism